Glucosinolate biosynthesis in Streptococcus suis D9
Subsystem of Path2Models BMID000000142756, a genome-scale metabolic model of Streptococcus suis D9. It holds 3 reactions and 2 genes.
The model assigns no subsystems; reactions are grouped by the KEGG pathway of their KEGG reaction, so a group may be only a fragment of its pathway. Arrows are two-way because the pipeline did not curate directions.

1. L-Valine:2-oxoglutarate aminotransferase (MNXR32586_i), EC 2.6.1.42, 2.6.1.6
   3-methyl-2-oxobutanoate + L-glutamate <-> L-valine zwitterion + 2-oxoglutarate  (intracellular)
   Genes: SSUD9_0921 or SSUD9_0376

2. L-Isoleucine:2-oxoglutarate aminotransferase (MNXR31743_i), EC 2.6.1.42, 2.6.1.67
   2-oxoglutarate + L-isoleucine zwitterion <-> (S)-3-methyl-2-oxovalerate + L-glutamate  (intracellular)
   Genes: SSUD9_0921

3. L-Leucine:2-oxoglutarate aminotransferase (MNXR31792_i), EC 2.6.1.42, 2.6.1.6, 2.6.1.67
   4-methyl-2-oxopentanoate + L-glutamate <-> L-leucine zwitterion + 2-oxoglutarate  (intracellular)
   Genes: SSUD9_0921

Genes: SSUD9_0921, SSUD9_0376